phycourobilin biosynthesis in Ectocarpus
Subsystem of phaeogem Ectocarpus sp6 SP, a genome-scale metabolic model of Ectocarpus. It holds 4 reactions and 5 genes.

- protoheme + 3 dioxygen + 6 a reduced ferredoxin [iron-sulfur] cluster + 8 H+ → (Z,Z)-biliverdin-IX α + Fe2+ + carbon monoxide + 6 an oxidized ferredoxin [iron-sulfur] cluster + 3 H2O in the cytosol. RXN-17523, encoded by Ecto_sp6_S_contig32_9743_1.
- (Z,Z)-biliverdin-IX α + 2 a reduced ferredoxin [iron-sulfur] cluster + 2 H+ → 15,16-dihydrobiliverdin + 2 an oxidized ferredoxin [iron-sulfur] cluster in the cytosol. 15,16-dihydrobiliverdin:ferredoxin oxidoreductase, encoded by (Ecto_sp6_S_contig9_18191_1) or (Ecto_sp6_S_contig72_16368_1) or (Ecto_sp6_S_contig72_16366_1).
- 15,16-dihydrobiliverdin + 2 a reduced ferredoxin [iron-sulfur] cluster + 2 H+ → (3Z)-phycoerythrobilin + 2 an oxidized ferredoxin [iron-sulfur] cluster in the cytosol. (3Z)-phycoerythrobilin:ferredoxin oxidoreductase, encoded by Ecto_sp6_S_contig73_16475_1.
- (3Z)-phycoerythrobilin → (3E)-phycoerythrobilin in the cytosol. RXN-15985, no gene assigned.

Genes: Ecto_sp6_S_contig9_18191_1, Ecto_sp6_S_contig72_16368_1, Ecto_sp6_S_contig72_16366_1, Ecto_sp6_S_contig73_16475_1, Ecto_sp6_S_contig32_9743_1